One subsystem of Phycisphaera-mikurensis (paromita98/RECONSTRUCTION-OF-GENOME-SCALE-METABOLIC-MODEL), a genome-scale metabolic model of Phycisphaera mikurensis: 3 reactions.

1. rxn04674, EC 2.1.1.163
   S-Adenosyl-L-methionine + Demethylphylloquinone => H+ + S-Adenosyl-homocysteine + Vitamin K1  (cytosol)

2. S-adenosylmethione:2-demthylmenaquinole methyltransferase (menaquinone 8), EC 2.1.1.163
   S-Adenosyl-L-methionine + 2-Demethylmenaquinol 8 => H+ + S-Adenosyl-homocysteine + Menaquinol 8  (cytosol)

3. RXN-9220, EC 2.1.1.163
   S-Adenosyl-L-methionine + 2-[(2E,6E,10E,14E,18E)-3,7,11,15,19,23-hexamethyltetracosa-2,6,10,14,18,22-hexaen-1-yl]naphthalene-1,4-diol => H+ + S-Adenosyl-homocysteine + Menaquinol6  (cytosol)

Subsystem: menaquinol-7 biosynthesis